# Biosynthesis of secondary metabolites - Thermus thermophilus JL-18 (part 1 of 2)
KEGG pathway ttl01110
Organism: Thermus thermophilus JL-18 (Prokaryotes > Bacteria > Deinococcota > Thermus)
Projected from a reference pathway through KEGG orthologs, so not all of it need apply to this organism.
Class: Pathway map

## Valine/isoleucine biosynthesis, pyruvate => valine / 2-oxobutanoate => isoleucine (module M00019, complete in this genome)
1. Pyruvate <=> (S)-2-Acetolactate. (S)-2-Acetolactate + CO2 <=> 2 Pyruvate (R00226, EC 2.2.1.6). Catalysed by acetolactate synthase I/II/III large subunit: TtJL18_0838; acetolactate synthase I/III small subunit: TtJL18_0839.
2. (S)-2-Acetolactate <=> 3-Hydroxy-3-methyl-2-oxobutanoic acid (R05071, EC 1.1.1.86). Catalysed by ketol-acid reductoisomerase: TtJL18_0840.
3. 3-Hydroxy-3-methyl-2-oxobutanoic acid <=> (R)-2,3-Dihydroxy-3-methylbutanoate. (R)-2,3-Dihydroxy-3-methylbutanoate + NADP+ <=> 3-Hydroxy-3-methyl-2-oxobutanoic acid + NADPH + H+ (R04440, EC 1.1.1.86). Catalysed by ketol-acid reductoisomerase: TtJL18_0840.
* Alternative to steps 2-3: (S)-2-Acetolactate => (R)-2,3-Dihydroxy-3-methylbutanoate. (R)-2,3-Dihydroxy-3-methylbutanoate + NADP+ <=> (S)-2-Acetolactate + NADPH + H+ (R04439, EC 1.1.1.86). Catalysed by ketol-acid reductoisomerase: TtJL18_0840.
4. (R)-2,3-Dihydroxy-3-methylbutanoate <=> 3-Methyl-2-oxobutanoic acid. (R)-2,3-Dihydroxy-3-methylbutanoate <=> 3-Methyl-2-oxobutanoic acid + H2O (R04441, EC 4.2.1.9). Catalysed by dihydroxy-acid dehydratase: TtJL18_0813.
5. 3-Methyl-2-oxobutanoic acid <=> L-Valine. L-Valine + 2-Oxoglutarate <=> 3-Methyl-2-oxobutanoic acid + L-Glutamate (R01214, EC 2.6.1.42). Catalysed by branched-chain amino acid aminotransferase: TtJL18_1837.
6. New starting compound: 2-Oxobutanoate <=> (S)-2-Aceto-2-hydroxybutanoate. Pyruvate + 2-Oxobutanoate <=> (S)-2-Aceto-2-hydroxybutanoate + CO2 (R08648, EC 2.2.1.6). Catalysed by acetolactate synthase I/II/III large subunit: TtJL18_0838; acetolactate synthase I/III small subunit: TtJL18_0839.
7. (S)-2-Aceto-2-hydroxybutanoate <=> (R)-3-Hydroxy-3-methyl-2-oxopentanoate (R05069, EC 1.1.1.86). Catalysed by ketol-acid reductoisomerase: TtJL18_0840.
8. (R)-3-Hydroxy-3-methyl-2-oxopentanoate <=> (R)-2,3-Dihydroxy-3-methylpentanoate. (R)-2,3-Dihydroxy-3-methylpentanoate + NADP+ <=> (R)-3-Hydroxy-3-methyl-2-oxopentanoate + NADPH + H+ (R05068, EC 1.1.1.86). Catalysed by ketol-acid reductoisomerase: TtJL18_0840.
9. (R)-2,3-Dihydroxy-3-methylpentanoate <=> (S)-3-Methyl-2-oxopentanoic acid. (R)-2,3-Dihydroxy-3-methylpentanoate <=> (S)-3-Methyl-2-oxopentanoic acid + H2O (R05070, EC 4.2.1.9). Catalysed by dihydroxy-acid dehydratase: TtJL18_0813.
10. (S)-3-Methyl-2-oxopentanoic acid <=> L-Isoleucine. L-Isoleucine + 2-Oxoglutarate <=> (S)-3-Methyl-2-oxopentanoic acid + L-Glutamate (R02199, EC 2.6.1.42). Catalysed by branched-chain amino acid aminotransferase: TtJL18_1837.

## Histidine biosynthesis, PRPP => histidine (module M00026, complete in this genome)
1. 5-Phospho-alpha-D-ribose 1-diphosphate <=> 1-(5-Phospho-D-ribosyl)-ATP. 1-(5-Phospho-D-ribosyl)-ATP + Diphosphate <=> ATP + 5-Phospho-alpha-D-ribose 1-diphosphate (R01071, EC 2.4.2.17). Catalysed by ATP phosphoribosyltransferase: TtJL18_1839; ATP phosphoribosyltransferase regulatory subunit: TtJL18_1840.
2. 1-(5-Phospho-D-ribosyl)-ATP <=> Phosphoribosyl-AMP. 1-(5-Phospho-D-ribosyl)-ATP + H2O <=> Phosphoribosyl-AMP + Diphosphate (R04035, EC 3.6.1.31). Catalysed by phosphoribosyl-AMP cyclohydrolase / phosphoribosyl-ATP pyrophosphohydrolase: TtJL18_0602.
3. Phosphoribosyl-AMP <=> 5-(5-Phospho-D-ribosylaminoformimino)-1-(5-phosphoribosyl)-imidazole-4-carboxamide. Phosphoribosyl-AMP + H2O <=> 5-(5-Phospho-D-ribosylaminoformimino)-1-(5-phosphoribosyl)-imidazole-4-carboxamide (R04037, EC 3.5.4.19). Catalysed by phosphoribosyl-AMP cyclohydrolase / phosphoribosyl-ATP pyrophosphohydrolase: TtJL18_0602.
4. 5-(5-Phospho-D-ribosylaminoformimino)-1-(5-phosphoribosyl)-imidazole-4-carboxamide <=> N-(5'-Phospho-D-1'-ribulosylformimino)-5-amino-1-(5''-phospho-D-ribosyl)-4-imidazolecarboxamide (R04640, EC 5.3.1.16). Catalysed by phosphoribosyl isomerase A: TtJL18_0893.
5. N-(5'-Phospho-D-1'-ribulosylformimino)-5-amino-1-(5''-phospho-D-ribosyl)-4-imidazolecarboxamide <=> D-erythro-1-(Imidazol-4-yl)glycerol 3-phosphate. N-(5'-Phospho-D-1'-ribulosylformimino)-5-amino-1-(5''-phospho-D-ribosyl)-4-imidazolecarboxamide + L-Glutamine <=> D-erythro-1-(Imidazol-4-yl)glycerol 3-phosphate + 1-(5'-Phosphoribosyl)-5-amino-4-imidazolecarboxamide + L-Glutamate (R04558, EC 4.3.2.10). Catalysed by imidazole glycerol-phosphate synthase subunit HisF: TtJL18_0603; imidazole glycerol-phosphate synthase subunit HisH: TtJL18_1650.
6. D-erythro-1-(Imidazol-4-yl)glycerol 3-phosphate <=> 3-(Imidazol-4-yl)-2-oxopropyl phosphate. D-erythro-1-(Imidazol-4-yl)glycerol 3-phosphate <=> 3-(Imidazol-4-yl)-2-oxopropyl phosphate + H2O (R03457, EC 4.2.1.19). Catalysed by imidazoleglycerol-phosphate dehydratase: TtJL18_1651.
7. 3-(Imidazol-4-yl)-2-oxopropyl phosphate <=> L-Histidinol phosphate. L-Histidinol phosphate + 2-Oxoglutarate <=> 3-(Imidazol-4-yl)-2-oxopropyl phosphate + L-Glutamate (R03243, EC 2.6.1.9). Catalysed by histidinol-phosphate aminotransferase: TtJL18_1652, TtJL18_2234.
8. L-Histidinol phosphate <=> L-Histidinol. L-Histidinol phosphate + H2O <=> L-Histidinol + Orthophosphate (R03013, EC 3.1.3.15). Catalysed by histidinol-phosphatase (PHP family): TtJL18_0050.
9. L-Histidinol <=> L-Histidinal. L-Histidinol + NAD+ <=> L-Histidinal + NADH + H+ (R03012, EC 1.1.1.23). Catalysed by histidinol dehydrogenase: TtJL18_1326.
10. L-Histidinal <=> L-Histidine. L-Histidinal + H2O + NAD+ <=> L-Histidine + NADH + H+ (R01163, EC 1.1.1.23). Catalysed by histidinol dehydrogenase: TtJL18_1326.

## C5 isoprenoid biosynthesis, non-mevalonate pathway (module M00096, complete in this genome)
1. D-Glyceraldehyde 3-phosphate + Pyruvate <=> 1-Deoxy-D-xylulose 5-phosphate. Pyruvate + D-Glyceraldehyde 3-phosphate <=> 1-Deoxy-D-xylulose 5-phosphate + CO2 (R05636, EC 2.2.1.7). Catalysed by 1-deoxy-D-xylulose-5-phosphate synthase: TtJL18_0007.
2. 1-Deoxy-D-xylulose 5-phosphate <=> 2-C-Methyl-D-erythritol 4-phosphate. 2-C-Methyl-D-erythritol 4-phosphate + NADP+ <=> 1-Deoxy-D-xylulose 5-phosphate + NADPH + H+ (R05688, EC 1.1.1.267). Catalysed by 1-deoxy-D-xylulose-5-phosphate reductoisomerase: TtJL18_1191.
3. 2-C-Methyl-D-erythritol 4-phosphate <=> 4-(Cytidine 5'-diphospho)-2-C-methyl-D-erythritol. 2-C-Methyl-D-erythritol 4-phosphate + CTP <=> 4-(Cytidine 5'-diphospho)-2-C-methyl-D-erythritol + Diphosphate (R05633, EC 2.7.7.60). Catalysed by 2-C-methyl-D-erythritol 4-phosphate cytidylyltransferase: TtJL18_0235.
4. 4-(Cytidine 5'-diphospho)-2-C-methyl-D-erythritol <=> 2-Phospho-4-(cytidine 5'-diphospho)-2-C-methyl-D-erythritol. 4-(Cytidine 5'-diphospho)-2-C-methyl-D-erythritol + ATP <=> 2-Phospho-4-(cytidine 5'-diphospho)-2-C-methyl-D-erythritol + ADP (R05634, EC 2.7.1.148). Catalysed by 4-diphosphocytidyl-2-C-methyl-D-erythritol kinase: TtJL18_0236.
5. 2-Phospho-4-(cytidine 5'-diphospho)-2-C-methyl-D-erythritol <=> 2-C-Methyl-D-erythritol 2,4-cyclodiphosphate. 2-Phospho-4-(cytidine 5'-diphospho)-2-C-methyl-D-erythritol <=> 2-C-Methyl-D-erythritol 2,4-cyclodiphosphate + CMP (R05637, EC 4.6.1.12). Catalysed by 2-C-methyl-D-erythritol 2,4-cyclodiphosphate synthase: TtJL18_1887.
6. 2-C-Methyl-D-erythritol 2,4-cyclodiphosphate <=> 1-Hydroxy-2-methyl-2-butenyl 4-diphosphate. 2-C-Methyl-D-erythritol 2,4-cyclodiphosphate + 2 Reduced ferredoxin <=> 1-Hydroxy-2-methyl-2-butenyl 4-diphosphate + H2O + 2 Oxidized ferredoxin (R08689, EC 1.17.7.1). Catalysed by (E)-4-hydroxy-3-methylbut-2-enyl-diphosphate synthase: TtJL18_0078. Alternatively: 1-Hydroxy-2-methyl-2-butenyl 4-diphosphate + H2O + Oxidized flavodoxin <=> 2-C-Methyl-D-erythritol 2,4-cyclodiphosphate + Reduced flavodoxin (R10859, EC 1.17.7.3). Catalysed by (E)-4-hydroxy-3-methylbut-2-enyl-diphosphate synthase: TtJL18_0078.
7. 1-Hydroxy-2-methyl-2-butenyl 4-diphosphate <=> Isopentenyl diphosphate. 1-Hydroxy-2-methyl-2-butenyl 4-diphosphate + 2 Reduced ferredoxin + 2 H+ <=> Isopentenyl diphosphate + 2 Oxidized ferredoxin + H2O (R05884, EC 1.17.7.4). Catalysed by 4-hydroxy-3-methylbut-2-en-1-yl diphosphate reductase: TtJL18_1719.
8. Isopentenyl diphosphate <=> Dimethylallyl diphosphate (R01123, EC 5.3.3.2). Catalysed by isopentenyl-diphosphate Delta-isomerase: TtJL18_2273.

## Tryptophan biosynthesis, chorismate => tryptophan (module M00023, complete in this genome)
1. Chorismate <=> Anthranilate. Chorismate + Ammonia <=> Anthranilate + Pyruvate + H2O (R00985, EC 4.1.3.27). Catalysed by anthranilate synthase component I: TtJL18_1942; anthranilate synthase component II: TtJL18_1941. Alternatively: Chorismate + L-Glutamine <=> Anthranilate + Pyruvate + L-Glutamate (R00986, EC 4.1.3.27). Catalysed by anthranilate synthase component I: TtJL18_1942; anthranilate synthase component II: TtJL18_1941.
2. Anthranilate <=> N-(5-Phospho-D-ribosyl)anthranilate. N-(5-Phospho-D-ribosyl)anthranilate + Diphosphate <=> Anthranilate + 5-Phospho-alpha-D-ribose 1-diphosphate (R01073, EC 2.4.2.18). Catalysed by anthranilate phosphoribosyltransferase: TtJL18_1940.
3. N-(5-Phospho-D-ribosyl)anthranilate <=> 1-(2-Carboxyphenylamino)-1-deoxy-D-ribulose 5-phosphate (R03509, EC 5.3.1.24). Catalysed by phosphoribosylanthranilate isomerase: TtJL18_1776; phosphoribosyl isomerase A: TtJL18_0893.
4. 1-(2-Carboxyphenylamino)-1-deoxy-D-ribulose 5-phosphate <=> Indoleglycerol phosphate. 1-(2-Carboxyphenylamino)-1-deoxy-D-ribulose 5-phosphate <=> Indoleglycerol phosphate + CO2 + H2O (R03508, EC 4.1.1.48). Catalysed by indole-3-glycerol phosphate synthase: TtJL18_0894.
5. Indoleglycerol phosphate <=> L-Tryptophan. L-Serine + Indoleglycerol phosphate <=> L-Tryptophan + D-Glyceraldehyde 3-phosphate + H2O (R02722, EC 4.2.1.20). Catalysed by tryptophan synthase alpha chain: TtJL18_0965; tryptophan synthase beta chain: TtJL18_0964.

## Glyoxylate cycle (module M00012, complete in this genome)
1. Acetyl-CoA + Oxaloacetate <=> Citrate. Citrate + CoA <=> Acetyl-CoA + H2O + Oxaloacetate (R00351, EC 2.3.3.1, 2.3.3.5). Catalysed by citrate synthase: TtJL18_0706.
2. Citrate <=> cis-Aconitate. Citrate <=> cis-Aconitate + H2O (R01325, EC 4.2.1.3). Catalysed by aconitate hydratase: TtJL18_1321.
3. cis-Aconitate <=> Isocitrate. Isocitrate <=> cis-Aconitate + H2O (R01900, EC 4.2.1.3). Catalysed by aconitate hydratase: TtJL18_1321.
4. Isocitrate <=> Glyoxylate. Isocitrate <=> Succinate + Glyoxylate (R00479, EC 4.1.3.1). Catalysed by isocitrate/methylisocitrate lyase: TtJL18_1934.
5. Acetyl-CoA + Glyoxylate <=> (S)-Malate. (S)-Malate + CoA <=> Acetyl-CoA + H2O + Glyoxylate (R00472, EC 2.3.3.9). Catalysed by malate synthase: TtJL18_1570.
6. (S)-Malate <=> Oxaloacetate. (S)-Malate + NAD+ <=> Oxaloacetate + NADH + H+ (R00342, EC 1.1.1.37). Catalysed by malate dehydrogenase: TtJL18_1540.

## Threonine biosynthesis, aspartate => homoserine => threonine (module M00018, complete in this genome)
1. L-Aspartate <=> 4-Phospho-L-aspartate. ATP + L-Aspartate <=> ADP + 4-Phospho-L-aspartate (R00480, EC 2.7.2.4). Catalysed by aspartate kinase: TtJL18_1542.
2. 4-Phospho-L-aspartate <=> L-Aspartate 4-semialdehyde. L-Aspartate 4-semialdehyde + Orthophosphate + NADP+ <=> 4-Phospho-L-aspartate + NADPH + H+ (R02291, EC 1.2.1.11). Catalysed by aspartate-semialdehyde dehydrogenase: TtJL18_1530.
3. L-Aspartate 4-semialdehyde <=> L-Homoserine. L-Homoserine + NAD+ <=> L-Aspartate 4-semialdehyde + NADH + H+ (R01773, EC 1.1.1.3). Catalysed by homoserine dehydrogenase: TtJL18_1589. Alternatively: L-Homoserine + NADP+ <=> L-Aspartate 4-semialdehyde + NADPH + H+ (R01775, EC 1.1.1.3). Catalysed by homoserine dehydrogenase: TtJL18_1589.
4. L-Homoserine <=> O-Phospho-L-homoserine. ATP + L-Homoserine <=> ADP + O-Phospho-L-homoserine (R01771, EC 2.7.1.39). Catalysed by homoserine kinase: TtJL18_0654.
5. O-Phospho-L-homoserine <=> L-Threonine. O-Phospho-L-homoserine + H2O <=> L-Threonine + Orthophosphate (R01466, EC 4.2.3.1). Catalysed by threonine synthase: TtJL18_1587.

## Lycopene biosynthesis, geranylgeranyl-PP => lycopene (module M00097, complete in this genome)
1. Geranylgeranyl diphosphate <=> Prephytoene diphosphate. 2 Geranylgeranyl diphosphate <=> Diphosphate + Prephytoene diphosphate (R02065, EC 2.5.1.32). Catalysed by 15-cis-phytoene synthase: TtJL18_2263.
2. Prephytoene diphosphate <=> 15-cis-Phytoene. Prephytoene diphosphate <=> Diphosphate + 15-cis-Phytoene (R04218, EC 2.5.1.32). Catalysed by 15-cis-phytoene synthase: TtJL18_2263.
3. 15-cis-Phytoene <=> 15,9'-dicis-Phytofluene. Reaction R09653. No gene is listed for this step.
4. 15,9'-dicis-Phytofluene <=> 9,15,9'-tricis-zeta-Carotene. Reaction R09654. No gene is listed for this step.
5. 9,15,9'-tricis-zeta-Carotene <=> 9,9'-dicis-zeta-Carotene. Reaction R09655. No gene is listed for this step.
6. 9,9'-dicis-zeta-Carotene <=> 7,9,9'-tricis-Neurosporene. Reaction R09656. No gene is listed for this step.
7. 7,9,9'-tricis-Neurosporene <=> 7,9,7',9'-tetracis-Lycopene. Reaction R09658. No gene is listed for this step.
8. 7,9,7',9'-tetracis-Lycopene <=> Lycopene. Reaction R07512. No gene is listed for this step.
9. From the product of step 2: 15-cis-Phytoene <=> all-trans-Phytofluene. 15-cis-Phytoene + Acceptor <=> all-trans-Phytofluene + Reduced acceptor (R09692, EC 1.3.99.28, 1.3.99.29, 1.3.99.31). Catalysed by phytoene desaturase: TtJL18_2272.
10. all-trans-Phytofluene <=> all-trans-zeta-Carotene. all-trans-Phytofluene + Acceptor <=> all-trans-zeta-Carotene + Reduced acceptor (R04787, EC 1.3.99.28, 1.3.99.29, 1.3.99.31). Catalysed by phytoene desaturase: TtJL18_2272.
11. all-trans-zeta-Carotene <=> all-trans-Neurosporene. all-trans-zeta-Carotene + Reduced acceptor + Oxygen <=> all-trans-Neurosporene + 2 H2O + Acceptor (R04798, EC 1.3.99.26, 1.3.99.28, 1.3.99.31). Catalysed by phytoene desaturase: TtJL18_2272.
12. all-trans-Neurosporene <=> Lycopene. all-trans-Neurosporene + Reduced acceptor + Oxygen <=> Lycopene + Acceptor + 2 H2O (R04800, EC 1.3.99.26, 1.3.99.31). Catalysed by phytoene desaturase: TtJL18_2272.

## Leucine biosynthesis, 2-oxoisovalerate => 2-oxoisocaproate (module M00432, complete in this genome)
1. 3-Methyl-2-oxobutanoic acid + Acetyl-CoA <=> alpha-Isopropylmalate. alpha-Isopropylmalate + CoA <=> Acetyl-CoA + 3-Methyl-2-oxobutanoic acid + H2O (R01213, EC 2.3.3.13). Catalysed by 2-isopropylmalate synthase: TtJL18_0841, TtJL18_0843.
2. alpha-Isopropylmalate <=> (2R,3S)-3-Isopropylmalate. alpha-Isopropylmalate <=> 2-Isopropylmaleate + H2O (R03968, EC 4.2.1.33). Catalysed by 3-isopropylmalate/(R)-2-methylmalate dehydratase large subunit: TtJL18_0819; 3-isopropylmalate/(R)-2-methylmalate dehydratase small subunit: TtJL18_0818. Then: (2R,3S)-3-Isopropylmalate <=> 2-Isopropylmaleate + H2O (R04001, EC 4.2.1.33). Catalysed by 3-isopropylmalate/(R)-2-methylmalate dehydratase large subunit: TtJL18_0819; 3-isopropylmalate/(R)-2-methylmalate dehydratase small subunit: TtJL18_0818.
3. (2R,3S)-3-Isopropylmalate => 4-Methyl-2-oxopentanoate. (2R,3S)-3-Isopropylmalate + NAD+ <=> (2S)-2-Isopropyl-3-oxosuccinate + NADH + H+ (R04426, EC 1.1.1.85). Catalysed by 3-isopropylmalate dehydrogenase: TtJL18_0817. Then: 4-Methyl-2-oxopentanoate + CO2 <=> (2S)-2-Isopropyl-3-oxosuccinate (R01652). Non-enzymatic.

## Zeaxanthin biosynthesis, lycopene => beta-carotene => zeaxanthin (module M01045, complete in this genome)
1. Lycopene <=> gamma-Carotene (R05341, EC 5.5.1.19). Catalysed by lycopene beta-cyclase: TtJL18_2267.
2. gamma-Carotene <=> beta-Carotene (R03824, EC 5.5.1.19). Catalysed by lycopene beta-cyclase: TtJL18_2267.
3. beta-Carotene <=> beta-Cryptoxanthin. beta-Carotene + 2 Reduced ferredoxin + H+ + Oxygen <=> beta-Cryptoxanthin + 2 Oxidized ferredoxin + H2O (R07558, EC 1.14.15.24). Catalysed by beta-carotene 3-hydroxylase: TtJL18_2266.
4. beta-Cryptoxanthin <=> Zeaxanthin. beta-Cryptoxanthin + 2 Reduced ferredoxin + H+ + Oxygen <=> Zeaxanthin + 2 Oxidized ferredoxin + H2O (R07559, EC 1.14.15.24). Catalysed by beta-carotene 3-hydroxylase: TtJL18_2266.

## C10-C20 isoprenoid biosynthesis, bacteria (module M00364, complete in this genome)
1. Dimethylallyl diphosphate + Isopentenyl diphosphate <=> Geranyl diphosphate. Dimethylallyl diphosphate + Isopentenyl diphosphate <=> Diphosphate + Geranyl diphosphate (R01658, EC 2.5.1.1). Catalysed by geranylgeranyl diphosphate synthase, type II: TtJL18_1716.
2. Geranyl diphosphate + Isopentenyl diphosphate <=> trans,trans-Farnesyl diphosphate. Geranyl diphosphate + Isopentenyl diphosphate <=> Diphosphate + trans,trans-Farnesyl diphosphate (R02003, EC 2.5.1.10). Catalysed by geranylgeranyl diphosphate synthase, type II: TtJL18_1716.
3. trans,trans-Farnesyl diphosphate + Isopentenyl diphosphate <=> Geranylgeranyl diphosphate. trans,trans-Farnesyl diphosphate + Isopentenyl diphosphate <=> Diphosphate + Geranylgeranyl diphosphate (R02061, EC 2.5.1.29). Catalysed by geranylgeranyl diphosphate synthase, type II: TtJL18_1716.

## Heme biosynthesis, plants and bacteria, glutamate => heme (module M00121, partly present)
1. L-Glutamate <=> L-Glutamyl-tRNA(Glu). tRNA(Glu) + L-Glutamate + ATP <=> L-Glutamyl-tRNA(Glu) + Diphosphate + AMP (R05578, EC 6.1.1.17). Catalysed by glutamyl-tRNA synthetase: TtJL18_1642.
2. L-Glutamyl-tRNA(Glu) <=> (S)-4-Amino-5-oxopentanoate. L-Glutamyl-tRNA(Glu) + NADPH + H+ <=> (S)-4-Amino-5-oxopentanoate + tRNA(Glu) + NADP+ (R04109, EC 1.2.1.70). Catalysed by glutamyl-tRNA reductase: TtJL18_0538.
3. (S)-4-Amino-5-oxopentanoate <=> 5-Aminolevulinate. 5-Aminolevulinate <=> (S)-4-Amino-5-oxopentanoate (R02272, EC 5.4.3.8). Catalysed by glutamate-1-semialdehyde 2,1-aminomutase: TtJL18_1126.
4. 5-Aminolevulinate <=> Porphobilinogen. 2 5-Aminolevulinate <=> Porphobilinogen + 2 H2O (R00036, EC 4.2.1.24). Catalysed by porphobilinogen synthase: TtJL18_0447.
5. Porphobilinogen <=> Hydroxymethylbilane. 4 Porphobilinogen + H2O <=> Hydroxymethylbilane + 4 Ammonia (R00084, EC 2.5.1.61). Catalysed by hydroxymethylbilane synthase: TtJL18_0036.
6. Hydroxymethylbilane <=> Uroporphyrinogen III. Hydroxymethylbilane <=> Uroporphyrinogen III + H2O (R03165, EC 4.2.1.75). Catalysed by uroporphyrinogen-III synthase: TtJL18_0537, TtJL18_1400.
7. Uroporphyrinogen III <=> Coproporphyrinogen III. Uroporphyrinogen III <=> Coproporphyrinogen III + 4 CO2 (R03197, EC 4.1.1.37). Catalysed by uroporphyrinogen decarboxylase: TtJL18_1475.
8. Coproporphyrinogen III <=> Protoporphyrinogen IX. Reaction R03220 or R06895. No gene is listed for this step.
9. Protoporphyrinogen IX <=> Protoporphyrin. Protoporphyrinogen IX + 3 Oxygen <=> Protoporphyrin + 3 Hydrogen peroxide (R03222, EC 1.3.3.4). Catalysed by protoporphyrinogen/coproporphyrinogen III oxidase: TtJL18_1477.
10. Protoporphyrin <=> Heme. Protoporphyrin + Fe2+ <=> Heme + 2 H+ (R00310, EC 4.98.1.1). Catalysed by protoporphyrin/coproporphyrin ferrochelatase: TtJL18_1476.

## Riboflavin biosynthesis, plants and bacteria, GTP => riboflavin/FMN/FAD (module M00125, partly present)
1. GTP <=> 2,5-Diamino-6-(5-phospho-D-ribosylamino)pyrimidin-4(3H)-one. GTP + 4 H2O <=> Formate + 2,5-Diamino-6-(5-phospho-D-ribosylamino)pyrimidin-4(3H)-one + 2 Orthophosphate (R00425, EC 3.5.4.25). Catalysed by 3,4-dihydroxy 2-butanone 4-phosphate synthase / GTP cyclohydrolase II: TtJL18_0998.
2. 2,5-Diamino-6-(5-phospho-D-ribosylamino)pyrimidin-4(3H)-one <=> 5-Amino-6-(5'-phosphoribosylamino)uracil. 2,5-Diamino-6-(5-phospho-D-ribosylamino)pyrimidin-4(3H)-one + H2O <=> 5-Amino-6-(5'-phosphoribosylamino)uracil + Ammonia (R03459, EC 3.5.4.26). Catalysed by diaminohydroxyphosphoribosylaminopyrimidine deaminase / 5-amino-6-(5-phosphoribosylamino)uracil reductase: TtJL18_0996.
3. 5-Amino-6-(5'-phosphoribosylamino)uracil <=> 5-Amino-6-(5'-phospho-D-ribitylamino)uracil. 5-Amino-6-(5'-phospho-D-ribitylamino)uracil + NADP+ <=> 5-Amino-6-(5'-phosphoribosylamino)uracil + NADPH + H+ (R03458, EC 1.1.1.193). Catalysed by diaminohydroxyphosphoribosylaminopyrimidine deaminase / 5-amino-6-(5-phosphoribosylamino)uracil reductase: TtJL18_0996.
4. 5-Amino-6-(5'-phospho-D-ribitylamino)uracil <=> 5-Amino-6-(1-D-ribitylamino)uracil. Reaction R07280. No gene is listed for this step.
5. New starting compound: D-Ribulose 5-phosphate <=> L-3,4-Dihydroxybutan-2-one 4-phosphate. D-Ribulose 5-phosphate <=> L-3,4-Dihydroxybutan-2-one 4-phosphate + Formate (R07281, EC 4.1.99.12). Catalysed by 3,4-dihydroxy 2-butanone 4-phosphate synthase / GTP cyclohydrolase II: TtJL18_0998.
6. 5-Amino-6-(1-D-ribitylamino)uracil + L-3,4-Dihydroxybutan-2-one 4-phosphate <=> 6,7-Dimethyl-8-(D-ribityl)lumazine. 5-Amino-6-(1-D-ribitylamino)uracil + L-3,4-Dihydroxybutan-2-one 4-phosphate <=> 6,7-Dimethyl-8-(D-ribityl)lumazine + 2 H2O + Orthophosphate (R04457, EC 2.5.1.78). Catalysed by 6,7-dimethyl-8-ribityllumazine synthase: TtJL18_0045.
7. 6,7-Dimethyl-8-(D-ribityl)lumazine <=> Riboflavin. 2 6,7-Dimethyl-8-(D-ribityl)lumazine <=> Riboflavin + 5-Amino-6-(1-D-ribitylamino)uracil (R00066, EC 2.5.1.9). Catalysed by riboflavin synthase: TtJL18_0997.
8. Riboflavin <=> FMN. ATP + Riboflavin <=> ADP + FMN (R00549, EC 2.7.1.26). Catalysed by riboflavin kinase / FMN adenylyltransferase: TtJL18_1549.
9. FMN <=> FAD. ATP + FMN <=> Diphosphate + FAD (R00161, EC 2.7.7.2). Catalysed by riboflavin kinase / FMN adenylyltransferase: TtJL18_1549.

## Siroheme biosynthesis, glutamyl-tRNA => siroheme (module M00846, partly present)
1. L-Glutamyl-tRNA(Glu) <=> (S)-4-Amino-5-oxopentanoate. Reaction R04109 (TtJL18_0538), as in step 2 of module M00121.
2. (S)-4-Amino-5-oxopentanoate <=> 5-Aminolevulinate. Reaction R02272 (TtJL18_1126), as in step 3 of module M00121.
3. 5-Aminolevulinate <=> Porphobilinogen. Reaction R00036 (TtJL18_0447), as in step 4 of module M00121.
4. Porphobilinogen <=> Hydroxymethylbilane. Reaction R00084 (TtJL18_0036), as in step 5 of module M00121.
5. Hydroxymethylbilane <=> Uroporphyrinogen III. Reaction R03165 (TtJL18_0537, TtJL18_1400), as in step 6 of module M00121.
6. Uroporphyrinogen III <=> Precorrin 2. 2 S-Adenosyl-L-methionine + Uroporphyrinogen III <=> 2 S-Adenosyl-L-homocysteine + Precorrin 2 (R03194, EC 2.1.1.107). Catalysed by uroporphyrin-III C-methyltransferase: TtJL18_1404, TtJL18_2229.
7. Precorrin 2 <=> Sirohydrochlorin. Precorrin 2 + NAD+ <=> Sirohydrochlorin + NADH + H+ (R03947, EC 1.3.1.76). Catalysed by precorrin-2 dehydrogenase: TtJL18_1401.
8. Sirohydrochlorin <=> Siroheme. Reaction R02864. No gene is listed for this step.

## Shikimate pathway, phosphoenolpyruvate + erythrose-4P => chorismate (module M00022, partly present)
1. Phosphoenolpyruvate + D-Erythrose 4-phosphate <=> 2-Dehydro-3-deoxy-D-arabino-heptonate 7-phosphate. Phosphoenolpyruvate + D-Erythrose 4-phosphate + H2O <=> 2-Dehydro-3-deoxy-D-arabino-heptonate 7-phosphate + Orthophosphate (R01826, EC 2.5.1.54). Catalysed by 3-deoxy-7-phosphoheptulonate synthase: TtJL18_1251; 3-deoxy-7-phosphoheptulonate synthase / chorismate mutase: TtJL18_1692.
2. 2-Dehydro-3-deoxy-D-arabino-heptonate 7-phosphate <=> 3-Dehydroquinate. 2-Dehydro-3-deoxy-D-arabino-heptonate 7-phosphate <=> 3-Dehydroquinate + Orthophosphate (R03083, EC 4.2.3.4). Catalysed by 3-dehydroquinate synthase: TtJL18_0662.
3. 3-Dehydroquinate <=> 3-Dehydroshikimate. 3-Dehydroquinate <=> 3-Dehydroshikimate + H2O (R03084, EC 4.2.1.10). Catalysed by 3-dehydroquinate dehydratase II: TtJL18_0695.
4. 3-Dehydroshikimate <=> Shikimate. Reaction R02413. No gene is listed for this step.
5. Shikimate <=> Shikimate 3-phosphate. ATP + Shikimate <=> ADP + Shikimate 3-phosphate (R02412, EC 2.7.1.71). Catalysed by shikimate kinase: TtJL18_0663.
6. Shikimate 3-phosphate <=> 5-O-(1-Carboxyvinyl)-3-phosphoshikimate. Phosphoenolpyruvate + Shikimate 3-phosphate <=> Orthophosphate + 5-O-(1-Carboxyvinyl)-3-phosphoshikimate (R03460, EC 2.5.1.19). Catalysed by 3-phosphoshikimate 1-carboxyvinyltransferase: TtJL18_1624.
7. 5-O-(1-Carboxyvinyl)-3-phosphoshikimate <=> Chorismate. 5-O-(1-Carboxyvinyl)-3-phosphoshikimate <=> Chorismate + Orthophosphate (R01714, EC 4.2.3.5). Catalysed by chorismate synthase: TtJL18_0664, TtJL18_1174.

## Ornithine-ammonia cycle (module M00978, partly present)
1. Ammonia <=> L-Glutamine. ATP + L-Glutamate + Ammonia <=> ADP + Orthophosphate + L-Glutamine (R00253, EC 6.3.1.2). Catalysed by glutamine synthetase: TtJL18_0719.
2. L-Glutamine <=> Carbamoyl phosphate. 2 ATP + L-Glutamine + HCO3- + H2O <=> 2 ADP + Orthophosphate + L-Glutamate + Carbamoyl phosphate (R00575, EC 6.3.5.5). Catalysed by carbamoyl-phosphate synthase large subunit: TtJL18_1461; carbamoyl-phosphate synthase small subunit: TtJL18_0110.
3. Carbamoyl phosphate <=> L-Citrulline. Carbamoyl phosphate + L-Ornithine <=> Orthophosphate + L-Citrulline (R01398, EC 2.1.3.3). Catalysed by ornithine carbamoyltransferase: TtJL18_0856.
4. L-Citrulline <=> N-(L-Arginino)succinate. ATP + L-Citrulline + L-Aspartate <=> AMP + Diphosphate + N-(L-Arginino)succinate (R01954, EC 6.3.4.5). Catalysed by argininosuccinate synthase: TtJL18_0105.
5. N-(L-Arginino)succinate <=> L-Arginine. N-(L-Arginino)succinate <=> Fumarate + L-Arginine (R01086, EC 4.3.2.1). Catalysed by argininosuccinate lyase: TtJL18_0106.
6. L-Arginine <=> CO2 + Ammonia. Reaction R13308. No gene is listed for this step.

## Pantothenate biosynthesis, valine/L-aspartate => pantothenate (module M00119, partly present)
1. L-Valine <=> 3-Methyl-2-oxobutanoic acid. Reaction R01214 (TtJL18_1837), as in step 5 of module M00019.
2. 3-Methyl-2-oxobutanoic acid <=> 2-Dehydropantoate. 5,10-Methylenetetrahydrofolate + 3-Methyl-2-oxobutanoic acid + H2O <=> Tetrahydrofolate + 2-Dehydropantoate (R01226, EC 2.1.2.11). Catalysed by 3-methyl-2-oxobutanoate hydroxymethyltransferase: TtJL18_1674.
3. 2-Dehydropantoate <=> (R)-Pantoate. Reaction R02472. No gene is listed for this step.
4. New starting compound: L-Aspartate <=> beta-Alanine. L-Aspartate <=> beta-Alanine + CO2 (R00489, EC 4.1.1.11). Catalysed by aspartate 1-decarboxylase: TtJL18_1466.
5. (R)-Pantoate + beta-Alanine <=> Pantothenate. ATP + (R)-Pantoate + beta-Alanine <=> AMP + Diphosphate + Pantothenate (R02473, EC 6.3.2.1). Catalysed by pantoate--beta-alanine ligase: TtJL18_0269.

## Phenylalanine biosynthesis, chorismate => phenylpyruvate => phenylalanine (module M00024, partly present)
1. Chorismate <=> Prephenate (R01715, EC 5.4.99.5). Catalysed by chorismate mutase: TtJL18_1178; 3-deoxy-7-phosphoheptulonate synthase / chorismate mutase: TtJL18_1692.
2. Prephenate <=> Phenylpyruvate. Prephenate <=> Phenylpyruvate + H2O + CO2 (R01373, EC 4.2.1.51). Catalysed by prephenate dehydratase: TtJL18_0955.
3. Phenylpyruvate <=> L-Phenylalanine. L-Phenylalanine + 2-Oxoglutarate <=> Phenylpyruvate + L-Glutamate (R00694, EC 2.6.1.1, 2.6.1.9). Catalysed by aspartate aminotransferase: TtJL18_1745; histidinol-phosphate aminotransferase: TtJL18_1652, TtJL18_2234.

## Trehalose biosynthesis, D-glucose-1P => trehalose (module M00565, partly present)
1. D-Glucose 1-phosphate <=> ADP-glucose. ATP + D-Glucose 1-phosphate <=> Diphosphate + ADP-glucose (R00948, EC 2.7.7.27). Catalysed by glucose-1-phosphate adenylyltransferase: TtJL18_1726.
2. ADP-glucose <=> Amylose. ADP-glucose + Amylose <=> ADP + Amylose (R02421, EC 2.4.1.21). Catalysed by starch synthase: TtJL18_1722.
3. Amylose <=> Starch (R02110, EC 2.4.1.18). Catalysed by 1,4-alpha-glucan branching enzyme: TtJL18_1986.
4. Starch <=> Maltodextrin. Reaction R11261. No gene is listed for this step.
5. Maltodextrin <=> 1-alpha-D-[(1->4)-alpha-D-Glucosyl](n-1)-alpha-D-glucopyranoside. Reaction R01824. No gene is listed for this step.
6. 1-alpha-D-[(1->4)-alpha-D-Glucosyl](n-1)-alpha-D-glucopyranoside <=> alpha,alpha-Trehalose. Reaction R11256. No gene is listed for this step.

## Further reactions
* 3-Oxo-OPC8-CoA <=> OPC6-CoA. OPC6-CoA + Acetyl-CoA <=> CoA + 3-Oxo-OPC8-CoA (R07891, EC 2.3.1.16). Catalysed by acetyl-CoA acyltransferase: TtJL18_1157, TtJL18_1380.
* 3-Oxo-OPC6-CoA <=> OPC4-CoA. OPC4-CoA + Acetyl-CoA <=> CoA + 3-Oxo-OPC6-CoA (R07895, EC 2.3.1.16). Catalysed by acetyl-CoA acyltransferase: TtJL18_1157, TtJL18_1380.
* 3-Oxo-OPC4-CoA <=> (+)-7-Isojasmonic acid CoA. (+)-7-Isojasmonic acid CoA + Acetyl-CoA <=> CoA + 3-Oxo-OPC4-CoA (R07899, EC 2.3.1.16). Catalysed by acetyl-CoA acyltransferase: TtJL18_1157, TtJL18_1380.
* Acetyl-CoA <=> Acetoacetyl-CoA. 2 Acetyl-CoA <=> CoA + Acetoacetyl-CoA (R00238, EC 2.3.1.16, 2.3.1.9). Catalysed by acetyl-CoA C-acetyltransferase: TtJL18_1516; acetyl-CoA acyltransferase: TtJL18_1157, TtJL18_1380.
* trans-Anhydromevalonate 5-phosphate <=> Isopentenyl phosphate. trans-Anhydromevalonate 5-phosphate <=> Isopentenyl phosphate + CO2 (R12895, EC 4.1.1.126). Catalysed by flavin prenyltransferase: TtJL18_1999.
* (1R,6R)-6-Hydroxy-2-succinylcyclohexa-2,4-diene-1-carboxylate <=> 2-Succinylbenzoate. 2-Succinylbenzoate + H2O <=> (1R,6R)-6-Hydroxy-2-succinylcyclohexa-2,4-diene-1-carboxylate (R04031, EC 4.2.1.113). Catalysed by o-succinylbenzoate synthase: TtJL18_1173.
* 1,4-Dihydroxy-2-naphthoyl-CoA <=> 1,4-Dihydroxy-2-naphthoate. 1,4-Dihydroxy-2-naphthoyl-CoA + H2O <=> 1,4-Dihydroxy-2-naphthoate + CoA (R07262, EC 3.1.2.28). Catalysed by 1,4-dihydroxy-2-naphthoyl-CoA hydrolase: TtJL18_0499.
* Glycolate + Oxygen <=> Glyoxylate + Hydrogen peroxide (R00475, EC 1.1.3.15). Catalysed by glycolate dehydrogenase FAD-linked subunit: TtJL18_1254, TtJL18_1571; glycolate dehydrogenase FAD-binding subunit: TtJL18_1572; glycolate dehydrogenase iron-sulfur subunit: TtJL18_1573.
* Glyoxylate + L-Glutamate <=> 2-Oxoglutarate + Glycine. Glycine + 2-Oxoglutarate <=> Glyoxylate + L-Glutamate (R00372, EC 2.6.1.44, 2.6.1.-). Catalysed by alanine-glyoxylate transaminase / serine-glyoxylate transaminase / serine-pyruvate transaminase: TtJL18_0233; 2-aminoadipate transaminase: TtJL18_1669.
* Glycine <=> L-Serine. 5,10-Methylenetetrahydrofolate + Glycine + H2O <=> Tetrahydrofolate + L-Serine (R00945, EC 2.1.2.1). Catalysed by glycine hydroxymethyltransferase: TtJL18_0518.
* L-Serine + Glyoxylate <=> Hydroxypyruvate + Glycine (R00588, EC 2.6.1.45). Catalysed by alanine-glyoxylate transaminase / serine-glyoxylate transaminase / serine-pyruvate transaminase: TtJL18_0233.
* Hydroxypyruvate <=> D-Glycerate. D-Glycerate + NAD+ <=> Hydroxypyruvate + NADH + H+ (R01388, EC 1.1.1.26). Catalysed by glyoxylate reductase: TtJL18_1266.
* Glycine <=> Ammonia. Glycine + Tetrahydrofolate + NAD+ <=> 5,10-Methylenetetrahydrofolate + Ammonia + CO2 + NADH + H+ (R01221, EC 1.4.1.27). Catalysed by glycine cleavage system P protein (glycine dehydrogenase) subunit 1: TtJL18_1551; glycine cleavage system P protein (glycine dehydrogenase) subunit 2: TtJL18_1550; dihydrolipoyl dehydrogenase: TtJL18_0102, TtJL18_0169; glycine cleavage system T protein (aminomethyltransferase): TtJL18_1553; glycine cleavage system H protein: TtJL18_1552.
* Demethylmenaquinol <=> Menaquinol. Demethylmenaquinol + S-Adenosyl-L-methionine <=> Menaquinol + S-Adenosyl-L-homocysteine (R09736, EC 2.1.1.163). Catalysed by demethylmenaquinone methyltransferase / 2-methoxy-6-polyprenyl-1,4-benzoquinol methylase: TtJL18_1948.
* 4-Hydroxybenzoate + all-trans-Polyprenyl diphosphate <=> 4-Hydroxy-3-polyprenylbenzoate. all-trans-Polyprenyl diphosphate + 4-Hydroxybenzoate <=> 4-Hydroxy-3-polyprenylbenzoate + Diphosphate (R05000, EC 2.5.1.39). Catalysed by 4-hydroxybenzoate polyprenyltransferase: TtJL18_1467.
* 4-Hydroxy-3-polyprenylbenzoate <=> 2-Polyprenylphenol. 2-Polyprenylphenol + CO2 <=> 4-Hydroxy-3-polyprenylbenzoate (R04985, EC 4.1.1.98). Catalysed by 4-hydroxy-3-polyprenylbenzoate decarboxylase: TtJL18_1706; flavin prenyltransferase: TtJL18_1999.
* 2-Methoxy-6-all-trans-polyprenyl-1,4-benzoquinol <=> 5-Methoxy-2-methyl-3-(all-trans-polyprenyl)benzene-1,4-diol. S-Adenosyl-L-methionine + 2-Methoxy-6-all-trans-polyprenyl-1,4-benzoquinol <=> S-Adenosyl-L-homocysteine + 5-Methoxy-2-methyl-3-(all-trans-polyprenyl)benzene-1,4-diol (R09737, EC 2.1.1.201). Catalysed by demethylmenaquinone methyltransferase / 2-methoxy-6-polyprenyl-1,4-benzoquinol methylase: TtJL18_1948.
* D-Fructose 6-phosphate <=> D-Mannose 6-phosphate. D-Mannose 6-phosphate <=> D-Fructose 6-phosphate (R00772, EC 5.3.1.8). Catalysed by mannose-6-phosphate isomerase: TtJL18_0704.
* D-Mannose 1-phosphate <=> GDP-mannose. GTP + D-Mannose 1-phosphate <=> Diphosphate + GDP-mannose (R00885, EC 2.7.7.13). Catalysed by mannose-1-phosphate guanylyltransferase: TtJL18_0294.
* Anthraniloyl-CoA <=> 2-Methylquinolin-4-ol. Anthraniloyl-CoA + 2 Malonyl-CoA <=> 2-Methylquinolin-4-ol + 3 CO2 + 3 CoA (R12049, EC 2.3.1.-). Catalysed by acyl carrier protein: TtJL18_1666.
* Indoleglycerol phosphate <=> Indole. Indoleglycerol phosphate <=> Indole + D-Glyceraldehyde 3-phosphate (R02340, EC 4.2.1.20). Catalysed by tryptophan synthase alpha chain: TtJL18_0965; tryptophan synthase beta chain: TtJL18_0964.
* L-Methionine <=> S-Adenosyl-L-methionine. Orthophosphate + Diphosphate + S-Adenosyl-L-methionine <=> ATP + L-Methionine + H2O (R00177, EC 2.5.1.6). Catalysed by S-adenosylmethionine synthetase: TtJL18_0403.
* L-Aspartate 4-semialdehyde <=> (2S,4S)-4-Hydroxy-2,3,4,5-tetrahydrodipicolinate. L-Aspartate 4-semialdehyde + Pyruvate <=> (2S,4S)-4-Hydroxy-2,3,4,5-tetrahydrodipicolinate + H2O (R10147, EC 4.3.3.7). Catalysed by 4-hydroxy-tetrahydrodipicolinate synthase: TtJL18_1095.
* D-Glucose 1-phosphate <=> dTDP-glucose. dTTP + D-Glucose 1-phosphate <=> Diphosphate + dTDP-glucose (R02328, EC 2.7.7.24). Catalysed by glucose-1-phosphate thymidylyltransferase: TtJL18_0179.
* Fe-coproporphyrin III <=> Heme. Fe-coproporphyrin III + 2 S-Adenosyl-L-methionine <=> Heme + 2 CO2 + 2 5'-Deoxyadenosine + 2 L-Methionine (R12002, EC 1.3.98.6). Catalysed by AdoMet-dependent heme synthase: TtJL18_2301.
* Fe-coproporphyrin III <=> Heme. Fe-coproporphyrin III + 2 Hydrogen peroxide <=> Heme + 2 CO2 + 4 H2O (R11522, EC 1.3.98.5). Catalysed by hydrogen peroxide-dependent heme synthase: TtJL18_0330.
* L-Arogenate <=> L-Phenylalanine. L-Arogenate <=> L-Phenylalanine + H2O + CO2 (R00691, EC 4.2.1.51). Catalysed by prephenate dehydratase: TtJL18_0955.
* O-Acetyl-L-serine + Hydrogen sulfide <=> L-Cysteine. O-Acetyl-L-serine + Hydrogen sulfide <=> L-Cysteine + Acetate (R00897, EC 2.5.1.47). Catalysed by cysteine synthase: TtJL18_0034.
* 3-Dehydroshikimate <=> 3,4-Dihydroxybenzoate. 3-Dehydroshikimate <=> 3,4-Dihydroxybenzoate + H2O (R01627, EC 4.2.1.118). Catalysed by 3-dehydroshikimate dehydratase: TtJL18_2445.
* trans,trans-Farnesyl diphosphate <=> all-trans-Octaprenyl diphosphate. trans,trans-Farnesyl diphosphate + 5 Isopentenyl diphosphate <=> all-trans-Octaprenyl diphosphate + 5 Diphosphate (R09248, EC 2.5.1.90). Catalysed by octaprenyl-diphosphate synthase: TtJL18_0391.
